Galactose metabolism in Gardnerella vaginalis
Subsystem of 2702.107 (emmamglass/Gardnerella_Pangenome), a genome-scale metabolic model of Gardnerella vaginalis. It holds 8 reactions and 19 genes.
The model file names no subsystems; reactions are grouped by the subsystem or pathway that their identifiers have in BiGG, VMH, KEGG or MetaCyc, so a group may be only a fragment of its pathway.
Identifiers like gvg:HMPREF0421_21182 are KEGG genes, often of other species, which seem to stand in for this genome's matching genes.

1. ATP:D-galactose 1-phosphotransferase (rxn34770_c), EC 2.7.1.6
   Galactose + ATP ⇌ D-Galactose 1-phosphate + ADP + H+  (cytosol)
   Genes: gvg:HMPREF0421_21182

2. UDPglucose:alpha-D-galactose-1-phosphate uridylyltransferase (rxn00701_c), EC 2.7.7.12
   UDP-glucose + D-Galactose 1-phosphate ⇌ UDP-galactose + Glucose-1-phosphate  (cytosol)
   Genes: gvg:HMPREF0421_21183 or gvh:HMPREF9231_0439

3. 4-epimerase (rxn38829_c), EC 5.1.3.2
   UDP-glucose ⇌ UDP-galactose  (cytosol)
   Genes: con:TQ29_09885 or gvg:HMPREF0421_21174

4. UDP-D-galactopyranose furanomutase (rxn00358_c), EC 5.4.99.9
   UDP-galactose ⇌ UDP-D-galacto-1,4-furanose  (cytosol)
   Genes: lacy:A4V08_23345 or gvg:HMPREF0421_20414

5. Sucrose Alpha-Glucohydrolase (rxn33488_c), EC 3.2.1.10, 3.2.1.20, 3.2.1.26
   Sucrose + H2O ⇌ D-Fructose + ALPHA-D-GLUCOSE  (cytosol)
   Genes: bfr:BF1397 or aft:BBF96_01660 or ane:AN27039_2097 or gvg:HMPREF0421_20204

6. Lactose galactohydrolase (rxn35560_c), EC 3.2.1.108
   H2O + beta-Lactose ⇌ beta D-Galactose + ALPHA-D-GLUCOSE  (cytosol)
   Genes: gvg:HMPREF0421_21246 or gvh:HMPREF9231_1385 or alus:STSP2_02529 or bbp:BBPR_0482 or lrs:PX52LOC_03356 or gvg:HMPREF0421_21247

7. Protein-N(pai)-phosphohistidine:sugar N(pai)-phosphotransferase (rxn15459_c), EC 2.7.1.69
   beta-Lactose + Protein N-pros-phosphohistidine ⇌ Lactose-6-phosphate + Protein histidine  (cytosol)
   Genes: erm:EYR00_14535

8. Galactan Galactohydrolase (rxn07043_c), EC 3.2.1.145, 3.2.1.23
   H2O → beta D-Galactose  (cytosol)
   Genes: gvh:HMPREF9231_1385 or arh:AHiyo8_44430 or alus:STSP2_02529 or bbp:BBPR_0482 or lrs:PX52LOC_03356